One subsystem of iHBEC (MSBIDynamics/HMPV-Host-VBOF), a genome-scale metabolic model of Homo sapiens: 16 reactions and 13 genes.
The model file names no subsystems; reactions are grouped by the subsystem or pathway that their identifiers have in BiGG, VMH, KEGG or MetaCyc, so a group may be only a fragment of its pathway.

1. Glucosylceramidase
   Glucocerebroside (homo sapiens) + H2O => Ceramide (homo sapiens) + D-Glucose  (cytosol)
   Genes: GBA1 or GBA1 or GBA1 or GBA1 or GBA1

2. Ceramide kinase
   ATP + Ceramide (homo sapiens) => ADP + Ceramide 1-phosphate + H+  (cytosol)
   Genes: CERK or CERK

3. Sphingomyelin synthase (homo sapiens)
   Ceramide (homo sapiens) + Phosphatidylcholine (homo sapiens) => Diacylglycerol (homo sapiens) + Sphingomyelin (homo sapiens)  (cytosol)
   Genes: SGMS1

4. Serine C palmitoyltransferase, EC 2.3.1.50
   H+ + Palmitoyl-CoA (n-C16:0CoA) + L-Serine => 3 Dehydrosphinganine + CO2 + CoA  (cytosol)
   Genes: SPTLC2 and SPTLC1

5. 3 Dehydrosphinganine reductase, EC 1.1.1.102
   3 Dehydrosphinganine + H+ + NADPH => NADP+ + Sphinganine  (cytosol)
   Genes: KDSR

6. Dihydrosphingosine N-acyltransferase
   Rtotalcoa c + Sphinganine => CoA + Dihydroceramide (homo sapiens) + H+  (cytosol)

7. Dihydroceramide desaturase
   Dihydroceramide (homo sapiens) + NADP+ => Ceramide (homo sapiens) + H+ + NADPH  (cytosol)
   Genes: DEGS1 or DEGS1

8. Dihydroceramide desaturase
   Dihydroceramide (homo sapiens) + FAD => Ceramide (homo sapiens) + FADH2  (cytosol)
   Genes: DEGS1 or DEGS1

9. Sphingolipid long chain base kinase  sphinganine, EC 2.7.1.91
   ATP + Sphinganine => ADP + H+ + Sphinganine 1 phosphate  (cytosol)
   Genes: SPHK2

10. Sphingosine-1-phosphate lyase
   H2O + Sphingosine 1-phosphate => Ethanolamine phosphate + H+ + Hexadecanoate (n-C16:0)  (endoplasmic reticulum)
   Genes: SGPL1

11. Sphingoid base phosphate phosphatase  sphinganine 1 phosphatase   endoplasmic reticulum, EC 3.1.3.4, 3.1.3.-
   H2O + Sphinganine 1 phosphate => Phosphate + Sphinganine  (endoplasmic reticulum)
   Genes: SGPP1

12. Sphingoid base-phosphate phosphatase (sphinganine 1-phosphatase), endoplasmic reticulum, EC 3.1.3.4
   H2O + Sphingosine 1-phosphate => Phosphate + Sphingosine cytosol  (endoplasmic reticulum)
   Genes: SGPP1

13. Sphingomyelin phosphodiesterase 3, neutral membrane (neutral sphingomyelinase II)
   H2O + Sphingomyelin (homo sapiens) => Choline phosphate + Ceramide (homo sapiens) + H+  (lysosome)
   Genes: SMPD3 or SMPD3

14. N-acylsphingosine amidohydrolase
   Ceramide (homo sapiens) + H2O => Rtotal c + Sphingosine cytosol  (lysosome)
   Genes: ASAH1 or ASAH1

15. Sphingosine kinase, EC 2.7.1.91
   ATP + Sphingosine cytosol => ADP + H+ + Sphingosine 1-phosphate  (cytosol)
   Genes: SPHK2

16. Ceramide glucosyltransferase
   Ceramide (homo sapiens) + UDPglucose => Glucocerebroside (homo sapiens) + H+ + UDP  (endoplasmic reticulum)
   Genes: UGCG

Genes: KDSR, CERK, DEGS1, ASAH1, GBA1, SPTLC2, SPTLC1, SGPL1, SGPP1, SPHK2, SMPD3, SGMS1, UGCG

Subsystem: Sphingolipid metabolism